One subsystem of blankName (saracardoso/Metabolic_Models), a genome-scale metabolic model of Homo sapiens: 10 reactions and 100 genes.

1. MAR03975, EC 3.6.1.1
   H2O + PPi => H+ + 2 Pi  (endoplasmic reticulum)
   Genes: LHPP or PPA2 or PRUNE1 or PPA1
   Evidence: PMID 10542310, 16300924

2. MAR03977, EC 3.6.1.1
   H2O + PPi => H+ + 2 Pi  (cytosol)
   Genes: LHPP or PPA2 or PRUNE1 or PPA1
   Evidence: PMID 10542310, 16300924

3. MAR03979, EC 3.6.1.1
   H2O + PPi => H+ + 2 Pi  (peroxisome)
   Genes: LHPP or PPA2 or PRUNE1 or PPA1
   Evidence: PMID 10542310, 16300924

4. MAR06911, EC 1.5.5.1
   FADH2 + ubiquinone <=> FAD + ubiquinol  (mitochondria)
   Genes: ETFB or ETFA or SDHC or ETFDH

5. MAR06912, EC 3.6.1.1
   H2O + PPi => H+ + 2 Pi  (mitochondria)
   Genes: LHPP or PPA2 or PRUNE1 or PPA1
   Evidence: PMID 10542310, 16300924

6. MAR06916, EC 3.6.1.3, 3.6.1.5, 3.6.3.1, 3.6.3.10, 3.6.3.14, 3.6.3.8, 3.6.3.9, 3.6.4.3, 3.6.4.4, 3.6.4.6, 3.6.4.12, 3.6.4.13
   ADP [mitochondria] + Pi [mitochondria] + 3 H+ [inner mitochondria] => ATP [mitochondria] + 2 H+ [mitochondria] + H2O [mitochondria]
   Genes: ATP5F1D and ATP5F1B and ATP5PB and ATP5F1E and ATP5MC2 and ATP5F1A and ATP5MC3 and ATP5PF and ATP5MJ and ATP5MC1 and ATP5F1C and ATP5MG and ATP5PD and ATP5ME and ATP5MK and MT-ATP6 and MT-ATP8 and ATP5MF and ATP5PO
   Evidence: PMID 2687158

7. MAR06921, EC 1.6.5.3
   5 H+ [mitochondria] + NADH [mitochondria] + ubiquinone [mitochondria] => NAD+ [mitochondria] + ubiquinol [mitochondria] + 4 H+ [inner mitochondria]
   Genes: NDUFAB1 and NDUFS1 and NDUFB4 and NDUFB2 and NDUFB7 and NDUFC1 and NDUFS8 and NDUFS7 and NDUFB3 and NDUFA8 and NDUFA1 and NDUFA5 and NDUFA10 and NDUFA2 and NDUFB5 and NDUFA9 and NDUFB10 and NDUFS6 and NDUFB11 and NDUFB9 and NDUFC2 and NDUFS2 and NDUFV3 and NDUFS4 and NDUFB6 and NDUFB8 and NDUFV1 and NDUFS5 and NDUFA3 and NDUFA11 and NDUFV2 and NDUFB1 and NDUFA12 and NDUFA6 and NDUFA13 and COXFA4 and MT-ND6 and MT-ND2 and MT-ND5 and MT-ND3 and MT-ND4 and MT-ND1 and MT-ND4L and NDUFS3
   Evidence: PMID 8443209 Closed in the default model.

8. MAR06914, EC 1.9.3.1
   4 ferrocytochrome C [mitochondria] + 8 H+ [mitochondria] + O2 [mitochondria] => 4 ferricytochrome C [mitochondria] + 2 H2O [mitochondria] + 4 H+ [inner mitochondria]
   Genes: COX6A1 and COX7A2 and COX6B1 and COX7C and COX4I2 and COX4I1 and COX7B and COX5B and COX6A2 and COX6B2 and COX7A1 and COX6C and COX7B2 and COX8A and COX5A and COX8C and MT-CO2 and MT-CO1 and MT-CO3
   Evidence: PMID 3030416 Closed in the default model.

9. MAR06918, EC 1.10.2.2
   2 ferricytochrome C [mitochondria] + 2 H+ [mitochondria] + ubiquinol [mitochondria] => 2 ferrocytochrome C [mitochondria] + ubiquinone [mitochondria] + 4 H+ [inner mitochondria]
   Genes: UQCRC1 and UQCR11 and UQCRC2 and UQCRB and UQCRQ and UQCRFS1 and UQCRH and CYC1 and UQCR10 and MT-CYB
   Evidence: PMID 459885

10. CYOOm3i
   4 ferrocytochrome C [mitochondria] + 7.92 H+ [mitochondria] + O2 [mitochondria] => 4 ferricytochrome C [mitochondria] + 1.96 H2O [mitochondria] + 0.02 O2- [mitochondria] + 4 H+ [inner mitochondria]
   Genes: COX6A1 and COX7A2 and COX6B1 and COX7C and COX4I2 and COX4I1 and COX7B and COX5B and COX6A2 and COX6B2 and COX7A1 and COX6C and COX7B2 and COX8A and COX5A and COX8C and MT-CO2 and MT-CO1 and MT-CO3

Subsystem: Oxidative phosphorylation